One subsystem of Faecalibacterium prausnitzii A2-165 (SysBioChalmers/GEM2CB_model), a genome-scale metabolic model of Faecalibacterium prausnitzii: 3 reactions and 4 genes.

reaction | equation | compartment | EC | gene rule | PMID
melibiose transport in via symport (periplasm) | H+ [extraorganism] + Melibiose_C12H22O11 [extraorganism] -> H+ [cytosol] + Melibiose_C12H22O11 [cytosol] | several | - | FAEPRAA2165_02255 | -
a-galactosidase (melibiose) | H2O_H2O + Melibiose_C12H22O11 -> D-Glucose_C6H12O6 + D-Galactose_C6H12O6 | cytosol | 3.2.1.22 | FAEPRAA2165_02256 and FAEPRAA2165_03211 | -
D-glucose O-acetyltransferase | D-Glucose_C6H12O6 + Acetyl-CoA_C23H38N7O17P3S <-> Coenzyme A_C21H36N7O16P3S + 6-Acetyl-D-glucose_C8H14O7 | cytosol | 2.3.1.79 | FAEPRAA2165_02581 | -

Genes: FAEPRAA2165_02581, FAEPRAA2165_02256, FAEPRAA2165_03211, FAEPRAA2165_02255

Subsystem: Melibiose